Steroid degradation in Corynebacterium pseudotuberculosis (strain FRC41)
Subsystem of Path2Models BMID000000140780, a genome-scale metabolic model of Corynebacterium pseudotuberculosis (strain FRC41). It holds 6 reactions and 1 gene.
The model assigns no subsystems; reactions are grouped by the KEGG pathway of their KEGG reaction, so a group may be only a fragment of its pathway. Arrows are two-way because the pipeline did not curate directions.

reaction | equation | compartment | EC | gene rule | PMID
4,5:9,10-diseco-3-hydroxy-5,9,17-trioxoandrosta-1(10),2-diene-4-oate hydrolase ( (2Z,4Z)-2-hydroxyhexa-2,4-dienoate-forming) | H2O + 3-Hydroxy-5,9,17-trioxo-4,5:9,10-disecoandrosta-1(10),2-dien-4-oate <=> H(+) + 2-Hydroxy-cis-hex-2,4-dienoate + 9,17-dioxo-1,2,3,4,10,19-hexanorandrostan-5-oate | intracellular | 3.7.1.17 | - | -
3,4-Dihydroxy-9,10-secoandrosta-1,3,5(10)-triene-9,17-dione:oxygen 4,5-oxidoreductase (decyclizing) | H(+) + 3-Hydroxy-5,9,17-trioxo-4,5:9,10-disecoandrosta-1(10),2-dien-4-oate <=> 3,4-dihydroxy-9,10-secoandrosta-1,3,5(10)-triene-9,17-dione + dioxygen | intracellular | 1.13.11.25 | - | -
3-hydroxy-9,10-secoandrosta-1,3,5(10)-triene-9,17-dione,FMNH2:oxygen oxidoreductase | H(+) + H2O + 3,4-dihydroxy-9,10-secoandrosta-1,3,5(10)-triene-9,17-dione + flavin mononucleotide <=> FMNH2 + dioxygen + 3-hydroxy-9,10-secoandrosta-1,3,5(10)-triene-9,17-dione | intracellular | 1.14.14.12 | - | -
R09885 | 3-hydroxy-9,10-secoandrosta-1,3,5(10)-triene-9,17-dione <=> 9alpha-hydroxyandrosta-1,4-diene-3,17-dione | intracellular | - | - | -
androsta-1,4-diene-3,17-dione,NADH:oxygen oxidoreductase (9alpha-hydroxylating) | H2O + 9alpha-hydroxyandrosta-1,4-diene-3,17-dione + NAD(+) <=> H(+) + NADH(2-) + androsta-1,4-diene-3,17-dione + dioxygen | intracellular | 1.14.13.142 | MetaCyc_GH5Y_543_MONOMER | -
androstenedione:acceptor Delta1-oxidoreductase | androstenedione + an oxidized electron acceptor <=> AH2 + androsta-1,4-diene-3,17-dione | intracellular | 1.3.99.4 | - | -